Pathway: Microbial metabolism in diverse environments - Acidovorax radicis (part 1 of 2)
KEGG pathway arad01120
Organism: Acidovorax radicis (Prokaryotes > Bacteria > Betaproteobacteria > Acidovorax)
The steps and any description are KEGG's general ones. This genome's genes are matched to them by orthology.
Class: Pathway map

Methylcitrate cycle (module M00982, complete in this genome)
1. Oxaloacetate + Propanoyl-CoA <=> 2-Methylcitrate. 2-Methylcitrate + CoA <=> Propanoyl-CoA + Oxaloacetate + H2O (R00931, EC 2.3.3.5). Catalysed by 2-methylcitrate synthase: prpC (KI609_11580).
2. 2-Methylcitrate <=> 2-Methyl-trans-aconitate. 2-Methylcitrate <=> 2-Methyl-trans-aconitate + H2O (R11263, EC 4.2.1.117). Catalysed by 2-methylcitrate dehydratase (2-methyl-trans-aconitate forming): acnD (KI609_11575).
3. 2-Methyl-trans-aconitate <=> (Z)-But-2-ene-1,2,3-tricarboxylate (R11264, EC 5.3.3.-). Catalysed by 2-methylaconitate isomerase: prpF (KI609_11570).
4. (Z)-But-2-ene-1,2,3-tricarboxylate <=> (2S,3R)-3-Hydroxybutane-1,2,3-tricarboxylate. (2S,3R)-3-Hydroxybutane-1,2,3-tricarboxylate <=> (Z)-But-2-ene-1,2,3-tricarboxylate + H2O (R04425, EC 4.2.1.99). Catalysed by aconitate hydratase 2 / 2-methylisocitrate dehydratase: acnB (KI609_15975); aconitate hydratase A / 2-methylisocitrate dehydratase: KI609_17460.
5. (2S,3R)-3-Hydroxybutane-1,2,3-tricarboxylate <=> Succinate. (2S,3R)-3-Hydroxybutane-1,2,3-tricarboxylate <=> Pyruvate + Succinate (R00409, EC 4.1.3.30). Catalysed by isocitrate/methylisocitrate lyase: aceA (KI609_10165).
6. Succinate <=> Fumarate. Quinone + Succinate <=> Hydroquinone + Fumarate (R02164, EC 1.3.5.1). Catalysed by succinate dehydrogenase flavoprotein subunit: KI609_16010; succinate dehydrogenase iron-sulfur subunit: KI609_16015; succinate dehydrogenase cytochrome b subunit: sdhC (KI609_16000); succinate dehydrogenase membrane anchor subunit: sdhD (KI609_16005).
7. Fumarate <=> (S)-Malate. (S)-Malate <=> Fumarate + H2O (R01082, EC 4.2.1.2). Catalysed by fumarate hydratase, class I: KI609_15200; fumarate hydratase, class II: fumC (KI609_15165).
8. (S)-Malate <=> Oxaloacetate. (S)-Malate + NAD+ <=> Oxaloacetate + NADH + H+ (R00342, EC 1.1.1.37). Catalysed by malate dehydrogenase: KI609_15990.

Pentose phosphate pathway, non-oxidative phase, fructose-6P => ribose-5P (module M00007, complete in this genome)
1. D-Fructose 6-phosphate + D-Glyceraldehyde 3-phosphate <=> D-Erythrose 4-phosphate + D-Xylulose 5-phosphate (R01067, EC 2.2.1.1). Catalysed by transketolase: tkt (KI609_21385).
2. D-Erythrose 4-phosphate + D-Fructose 6-phosphate <=> Sedoheptulose 7-phosphate + D-Glyceraldehyde 3-phosphate. Sedoheptulose 7-phosphate + D-Glyceraldehyde 3-phosphate <=> D-Erythrose 4-phosphate + D-Fructose 6-phosphate (R08575, EC 2.2.1.2). Catalysed by transaldolase: tal (KI609_04110).
3. Sedoheptulose 7-phosphate + D-Glyceraldehyde 3-phosphate <=> D-Ribose 5-phosphate + D-Xylulose 5-phosphate (R01641, EC 2.2.1.1). Catalysed by transketolase: tkt.
4. D-Xylulose 5-phosphate <=> D-Ribulose 5-phosphate. D-Ribulose 5-phosphate <=> D-Xylulose 5-phosphate (R01529, EC 5.1.3.1). Catalysed by ribulose-phosphate 3-epimerase: rpe (KI609_20765).
5. D-Ribulose 5-phosphate <=> D-Ribose 5-phosphate. D-Ribose 5-phosphate <=> D-Ribulose 5-phosphate (R01056, EC 5.3.1.6). Catalysed by ribose 5-phosphate isomerase A: rpiA (KI609_12560).

Denitrification, nitrate => nitrogen (module M00529, complete in this genome)
1. Nitrate <=> Nitrite. Nitrite + Acceptor + H2O <=> Nitrate + Reduced acceptor (R00798, EC 1.7.99.-). Catalysed by nitrate reductase / nitrite oxidoreductase, alpha subunit: KI609_02300; nitrate reductase / nitrite oxidoreductase, beta subunit: narH (KI609_02305); assimilatory nitrate reductase catalytic subunit: KI609_16335; nitrate reductase gamma subunit: narI (KI609_02315).
2. Nitrite <=> Nitric oxide. Nitric oxide + H2O + Ferricytochrome c <=> Nitrite + Ferrocytochrome c + H+ (R00783, EC 1.7.2.1). Catalysed by nitrite reductase (NO-forming) / hydroxylamine reductase: KI609_13865. Alternatively: Nitric oxide + H2O + Oxidized azurin <=> Nitrite + Reduced azurin + H+ (R00785, EC 1.7.2.1). Catalysed by nitrite reductase (NO-forming) / hydroxylamine reductase: KI609_13865.
3. Nitric oxide <=> Nitrous oxide. 2 Nitric oxide + 2 Ferrocytochrome c + 2 H+ <=> Nitrous oxide + 2 Ferricytochrome c + H2O (R00294, EC 1.7.2.5). Catalysed by nitric oxide reductase subunit C: KI609_13920; nitric oxide reductase subunit B: KI609_00780, KI609_13925.
4. Nitrous oxide <=> Nitrogen. Nitrogen + 2 Ferricytochrome c + H2O <=> Nitrous oxide + 2 Ferrocytochrome c + 2 H+ (R02804, EC 1.7.2.4). Catalysed by nitrous-oxide reductase: KI609_17490.

Entner-Doudoroff pathway, glucose-6P => glyceraldehyde-3P + pyruvate (module M00008, complete in this genome)
1. beta-D-Glucose 6-phosphate <=> D-Glucono-1,5-lactone 6-phosphate. beta-D-Glucose 6-phosphate + NADP+ <=> D-Glucono-1,5-lactone 6-phosphate + NADPH + H+ (R02736, EC 1.1.1.363, 1.1.1.49). Catalysed by glucose-6-phosphate 1-dehydrogenase: zwf (KI609_04160).
2. D-Glucono-1,5-lactone 6-phosphate <=> 6-Phospho-D-gluconate. D-Glucono-1,5-lactone 6-phosphate + H2O <=> 6-Phospho-D-gluconate (R02035, EC 3.1.1.31). Catalysed by 6-phosphogluconolactonase: KI609_04720, KI609_11510.
3. 6-Phospho-D-gluconate <=> 2-Dehydro-3-deoxy-6-phospho-D-gluconate. 6-Phospho-D-gluconate <=> 2-Dehydro-3-deoxy-6-phospho-D-gluconate + H2O (R02036, EC 4.2.1.12). Catalysed by phosphogluconate dehydratase: edd (KI609_04180).
4. 2-Dehydro-3-deoxy-6-phospho-D-gluconate <=> D-Glyceraldehyde 3-phosphate + Pyruvate (R05605, EC 4.1.2.14). Catalysed by 2-dehydro-3-deoxyphosphogluconate aldolase / (4S)-4-hydroxy-2-oxoglutarate aldolase: eda (KI609_04185).

Catechol ortho-cleavage, catechol => 3-oxoadipate (module M00568, complete in this genome)
1. Catechol <=> cis,cis-Muconate. Catechol + Oxygen <=> cis,cis-Muconate (R00817, EC 1.13.11.1). Catalysed by catechol 1,2-dioxygenase: KI609_14820.
2. cis,cis-Muconate <=> (S)-5-Oxo-2,5-dihydrofuran-2-acetate (R06989, EC 5.5.1.1). Catalysed by muconate cycloisomerase: KI609_14805.
3. (S)-5-Oxo-2,5-dihydrofuran-2-acetate <=> 2-Oxo-2,3-dihydrofuran-5-acetate (R06990, EC 5.3.3.4). Catalysed by muconolactone D-isomerase: catC (KI609_04985), catC (KI609_14810).
4. 2-Oxo-2,3-dihydrofuran-5-acetate <=> 3-Oxoadipate. 2-Oxo-2,3-dihydrofuran-5-acetate + H2O <=> 3-Oxoadipate (R02991, EC 3.1.1.24). Catalysed by 3-oxoadipate enol-lactonase: pcaD (KI609_04960).

Assimilatory nitrate reduction, nitrate => ammonia (module M00531, complete in this genome)
1. Nitrate <=> Nitrite. Reaction R00798 (KI609_02300, narH, KI609_16335, narI), as in step 1 of module M00529.
2. Nitrite <=> Ammonia. Ammonia + 3 NAD+ + 2 H2O <=> Nitrite + 3 NADH + 3 H+ (R00787, EC 1.7.1.15, 1.7.1.4). Catalysed by nitrite reductase (NADH) large subunit: nirB (KI609_13985); nitrite reductase (NADH) small subunit: nirD (KI609_13980); nitrite reductase [NAD(P)H] small subunit: nirD (KI609_16330); nitrite reductase [NAD(P)H] large subunit: nirB (KI609_16320). Alternatively: Ammonia + 3 NADP+ + 2 H2O <=> Nitrite + 3 NADPH + 3 H+ (R00789, EC 1.7.1.4). Catalysed by nitrite reductase [NAD(P)H] small subunit: nirD; nitrite reductase [NAD(P)H] large subunit: nirB.

Phosphate acetyltransferase-acetate kinase pathway, acetyl-CoA => acetate (module M00579, complete in this genome)
1. Acetyl-CoA <=> Acetyl phosphate. Acetyl-CoA + Orthophosphate <=> CoA + Acetyl phosphate (R00230, EC 2.3.1.8). Catalysed by phosphate acetyltransferase: KI609_20835.
2. Acetyl phosphate <=> Acetate. ATP + Acetate <=> ADP + Acetyl phosphate (R00315, EC 2.7.2.1). Catalysed by acetate kinase: KI609_20840.

Reductive pentose phosphate cycle (Calvin cycle) (module M00165, partly present)
1. CO2 + D-Ribulose 1,5-bisphosphate <=> 3-Phospho-D-glycerate. Reaction R00024. No gene is listed for this step.
2. 3-Phospho-D-glycerate <=> 3-Phospho-D-glyceroyl phosphate. ATP + 3-Phospho-D-glycerate <=> ADP + 3-Phospho-D-glyceroyl phosphate (R01512, EC 2.7.2.3). Catalysed by phosphoglycerate kinase: KI609_22270.
3. 3-Phospho-D-glyceroyl phosphate <=> D-Glyceraldehyde 3-phosphate. D-Glyceraldehyde 3-phosphate + Orthophosphate + NAD+ <=> 3-Phospho-D-glyceroyl phosphate + NADH + H+ (R01061, EC 1.2.1.12). Catalysed by glyceraldehyde 3-phosphate dehydrogenase (phosphorylating): gap (KI609_21390).
4. D-Glyceraldehyde 3-phosphate <=> Glycerone phosphate (R01015, EC 5.3.1.1). Catalysed by triosephosphate isomerase (TIM): tpiA (KI609_07630).
5. D-Glyceraldehyde 3-phosphate + Glycerone phosphate <=> D-Fructose 1,6-bisphosphate. D-Fructose 1,6-bisphosphate <=> Glycerone phosphate + D-Glyceraldehyde 3-phosphate (R01068, EC 4.1.2.13). Catalysed by fructose-bisphosphate aldolase, class II: fba (KI609_21335).
6. D-Fructose 1,6-bisphosphate <=> D-Fructose 6-phosphate. D-Fructose 1,6-bisphosphate + H2O <=> D-Fructose 6-phosphate + Orthophosphate (R00762, EC 3.1.3.11). Catalysed by fructose-1,6-bisphosphatase I: KI609_10235.
7. D-Fructose 6-phosphate + D-Glyceraldehyde 3-phosphate <=> D-Erythrose 4-phosphate + D-Xylulose 5-phosphate. Reaction R01067 (tkt), as in step 1 of module M00007.
8. D-Erythrose 4-phosphate + Glycerone phosphate <=> Sedoheptulose 1,7-bisphosphate. Sedoheptulose 1,7-bisphosphate <=> Glycerone phosphate + D-Erythrose 4-phosphate (R01829, EC 4.1.2.13). Catalysed by fructose-bisphosphate aldolase, class II: fba.
9. From the product of step 7: D-Erythrose 4-phosphate + D-Fructose 6-phosphate <=> Sedoheptulose 7-phosphate + D-Glyceraldehyde 3-phosphate. Reaction R08575 (tal), as in step 2 of module M00007.
10. From the product of step 8: Sedoheptulose 1,7-bisphosphate <=> Sedoheptulose 7-phosphate. Reaction R01845. No gene is listed for this step.
11. Sedoheptulose 7-phosphate + D-Glyceraldehyde 3-phosphate <=> D-Ribose 5-phosphate + D-Xylulose 5-phosphate. Reaction R01641 (tkt), as in step 3 of module M00007.
12. D-Ribose 5-phosphate <=> D-Ribulose 5-phosphate. Reaction R01056 (rpiA), as in step 5 of module M00007.
13. From the product of step 11: D-Xylulose 5-phosphate <=> D-Ribulose 5-phosphate. Reaction R01529 (rpe), as in step 4 of module M00007.
14. D-Ribulose 5-phosphate <=> D-Ribulose 1,5-bisphosphate. Reaction R01523. No gene is listed for this step.

Pentose phosphate pathway (Pentose phosphate cycle) (module M00004, partly present)
1. beta-D-Glucose 6-phosphate <=> D-Glucono-1,5-lactone 6-phosphate. Reaction R02736 (zwf), as in step 1 of module M00008. Alternatively: beta-D-Glucose 6-phosphate + NAD+ <=> D-Glucono-1,5-lactone 6-phosphate + NADH + H+ (R10907, EC 1.1.1.363). Catalysed by glucose-6-phosphate 1-dehydrogenase: zwf.
2. D-Glucono-1,5-lactone 6-phosphate <=> 6-Phospho-D-gluconate. Reaction R02035 (KI609_04720, KI609_11510), as in step 2 of module M00008.
3. 6-Phospho-D-gluconate <=> D-Ribulose 5-phosphate. Reaction R01528 or R10221. No gene is listed for this step.
4. D-Ribulose 5-phosphate <=> D-Xylulose 5-phosphate. Reaction R01529 (rpe), as in step 4 of module M00007.
5. From the product of step 3: D-Ribulose 5-phosphate <=> D-Ribose 5-phosphate. Reaction R01056 (rpiA), as in step 5 of module M00007.
6. D-Ribose 5-phosphate + D-Xylulose 5-phosphate <=> Sedoheptulose 7-phosphate + D-Glyceraldehyde 3-phosphate. Reaction R01641 (tkt), as in step 3 of module M00007.
7. Sedoheptulose 7-phosphate + D-Glyceraldehyde 3-phosphate <=> D-Erythrose 4-phosphate + D-Fructose 6-phosphate. Reaction R08575 (tal), as in step 2 of module M00007.
8. D-Erythrose 4-phosphate + D-Xylulose 5-phosphate <=> D-Fructose 6-phosphate + D-Glyceraldehyde 3-phosphate. Reaction R01067 (tkt), as in step 1 of module M00007.
9. D-Fructose 6-phosphate <=> alpha-D-Glucose 6-phosphate. alpha-D-Glucose 6-phosphate <=> D-Fructose 6-phosphate (R13199, EC 5.3.1.9). Catalysed by glucose-6-phosphate isomerase: pgi (KI609_04165).
10. alpha-D-Glucose 6-phosphate <=> beta-D-Glucose 6-phosphate (R02739, EC 5.3.1.9). Catalysed by glucose-6-phosphate isomerase: pgi.

Reductive citrate cycle (Arnon-Buchanan cycle) (module M00173, partly present)
1. Acetyl-CoA <=> Pyruvate. Reaction R01196 or R10866. No gene is listed for this step.
2. Pyruvate <=> Phosphoenolpyruvate. ATP + Pyruvate + H2O <=> AMP + Phosphoenolpyruvate + Orthophosphate (R00199, EC 2.7.9.2). Catalysed by pyruvate, water dikinase: ppsA (KI609_08295).
3. Phosphoenolpyruvate <=> Oxaloacetate. Orthophosphate + Oxaloacetate <=> H2O + Phosphoenolpyruvate + CO2 (R00345, EC 4.1.1.31). Catalysed by phosphoenolpyruvate carboxylase: ppc (KI609_17025).
4. Oxaloacetate <=> (S)-Malate. Reaction R00342 (KI609_15990), as in step 8 of module M00982.
5. (S)-Malate <=> Fumarate. Reaction R01082 (KI609_15200, fumC), as in step 7 of module M00982.
6. Fumarate <=> Succinate. Reaction R02164 (KI609_16010, KI609_16015, sdhC, sdhD), as in step 6 of module M00982.
7. Succinate <=> Succinyl-CoA. ATP + Succinate + CoA <=> ADP + Orthophosphate + Succinyl-CoA (R00405, EC 6.2.1.5). Catalysed by succinyl-CoA synthetase alpha subunit: sucD (KI609_21910); succinyl-CoA synthetase beta subunit: sucC (KI609_21905).
8. Succinyl-CoA <=> 2-Oxoglutarate. Reaction R01197. No gene is listed for this step.
9. 2-Oxoglutarate <=> Isocitrate. Isocitrate + NADP+ <=> 2-Oxoglutarate + CO2 + NADPH + H+ (R00267, EC 1.1.1.42). Catalysed by isocitrate dehydrogenase: KI609_00485, icd (KI609_12060).
10. Isocitrate <=> cis-Aconitate. Isocitrate <=> cis-Aconitate + H2O (R01900, EC 4.2.1.3). Catalysed by aconitate hydratase: KI609_17460; aconitate hydratase 2 / 2-methylisocitrate dehydratase: acnB.
11. cis-Aconitate <=> Citrate. Citrate <=> cis-Aconitate + H2O (R01325, EC 4.2.1.3). Catalysed by aconitate hydratase: KI609_17460; aconitate hydratase 2 / 2-methylisocitrate dehydratase: acnB.
12. Citrate <=> (3S)-Citryl-CoA. Reaction R01322. No gene is listed for this step.
13. (3S)-Citryl-CoA <=> Oxaloacetate + Acetyl-CoA. Reaction R00354. No gene is listed for this step.

Formaldehyde assimilation, serine pathway (module M00346, partly present)
1. Glycine <=> L-Serine. 5,10-Methylenetetrahydrofolate + Glycine + H2O <=> Tetrahydrofolate + L-Serine (R00945, EC 2.1.2.1). Catalysed by glycine hydroxymethyltransferase: KI609_08710.
2. L-Serine <=> Hydroxypyruvate. Reaction R00588. No gene is listed for this step.
3. Hydroxypyruvate <=> D-Glycerate. D-Glycerate + NAD+ <=> Hydroxypyruvate + NADH + H+ (R01388, EC 1.1.1.81). Catalysed by glyoxylate/hydroxypyruvate/2-ketogluconate reductase: KI609_10500; glyoxylate/hydroxypyruvate reductase: KI609_19695.
4. D-Glycerate <=> 2-Phospho-D-glycerate. D-Glycerate + ATP <=> 2-Phospho-D-glycerate + ADP (R08572, EC 2.7.1.165). Catalysed by glycerate 2-kinase: KI609_17625.
5. 2-Phospho-D-glycerate <=> Phosphoenolpyruvate. 2-Phospho-D-glycerate <=> Phosphoenolpyruvate + H2O (R00658, EC 4.2.1.11). Catalysed by enolase 1/2/3: eno (KI609_07920).
6. Phosphoenolpyruvate <=> Oxaloacetate. Reaction R00345 (ppc), as in step 3 of module M00173.
7. Oxaloacetate <=> (S)-Malate. Reaction R00342 (KI609_15990), as in step 8 of module M00982.
8. (S)-Malate <=> L-Malyl-CoA. Reaction R01256. No gene is listed for this step.
9. L-Malyl-CoA <=> Glyoxylate. Reaction R00473. No gene is listed for this step.
10. Glyoxylate <=> Glycine. Reaction R00588. No gene is listed for this step.

Assimilatory sulfate reduction, sulfate => H2S (module M00176, partly present)
1. Sulfate <=> Adenylyl sulfate. ATP + Sulfate <=> Diphosphate + Adenylyl sulfate (R00529, EC 2.7.7.4). Catalysed by sulfate adenylyltransferase subunit 1: KI609_13745; sulfate adenylyltransferase subunit 2: cysD (KI609_13740).
2. Adenylyl sulfate <=> 3'-Phosphoadenylyl sulfate. Reaction R00509. No gene is listed for this step.
3. 3'-Phosphoadenylyl sulfate <=> Sulfite. Thioredoxin + 3'-Phosphoadenylyl sulfate <=> Thioredoxin disulfide + Sulfite + Adenosine 3',5'-bisphosphate (R02021, EC 1.8.4.8). Catalysed by phosphoadenosine phosphosulfate reductase: KI609_13735.
4. Sulfite <=> Hydrogen sulfide. Hydrogen sulfide + 3 NADP+ + 3 H2O <=> Sulfite + 3 NADPH + 3 H+ (R00858, EC 1.8.1.2). Catalysed by sulfite reductase (NADPH) flavoprotein alpha-component: KI609_12265; sulfite reductase (NADPH) hemoprotein beta-component: KI609_13725.

Dimethylsulfoniopropionate (DMSP) degradation, demethylation pathway, DMSP => methanethiol (module M00990, partly present)
1. S,S-Dimethyl-beta-propiothetin <=> 3-(Methylthio)propanoate. Reaction R10333. No gene is listed for this step.
2. 3-(Methylthio)propanoate <=> 3-(Methylthio)propanoyl-CoA. ATP + 3-(Methylthio)propanoate + CoA <=> AMP + Diphosphate + 3-(Methylthio)propanoyl-CoA (R10820, EC 6.2.1.44). Catalysed by 3-(methylthio)propionyl---CoA ligase: KI609_08370, KI609_11005, KI609_22625.
3. 3-(Methylthio)propanoyl-CoA <=> 3-(Methylthio)acryloyl-CoA. 3-(Methylthio)propanoyl-CoA + Acceptor <=> 3-(Methylthio)acryloyl-CoA + Reduced acceptor (R11130, EC 1.3.99.41). Catalysed by 3-(methylsulfanyl)propanoyl-CoA dehydrogenase: KI609_03455, KI609_16140.
4. 3-(Methylthio)acryloyl-CoA <=> Methanethiol + Acetaldehyde. 3-(Methylthio)acryloyl-CoA + 2 H2O <=> Acetaldehyde + Methanethiol + CoA + CO2 (R10936, EC 4.2.1.155). Catalysed by (methylthio)acryloyl-CoA hydratase: KI609_01255.

Further reactions
* Acetyl-CoA <=> Malonyl-CoA. ATP + Acetyl-CoA + HCO3- <=> ADP + Orthophosphate + Malonyl-CoA (R00742, EC 6.4.1.2). Catalysed by acetyl-CoA carboxylase, biotin carboxylase subunit: accC (KI609_04350); acetyl-CoA carboxylase carboxyl transferase subunit alpha: KI609_15495; acetyl-CoA carboxylase carboxyl transferase subunit beta: accD (KI609_07330); acetyl-CoA carboxylase biotin carboxyl carrier protein: KI609_04345.
* 3-Hydroxypropionyl-CoA <=> Propenoyl-CoA. 3-Hydroxypropionyl-CoA <=> Propenoyl-CoA + H2O (R03045, EC 4.2.1.17). Catalysed by enoyl-CoA hydratase: KI609_04465.
* Propanoyl-CoA <=> (S)-Methylmalonyl-CoA. ATP + Propanoyl-CoA + HCO3- <=> ADP + Orthophosphate + (S)-Methylmalonyl-CoA (R01859, EC 6.4.1.3). Catalysed by propionyl-CoA carboxylase alpha subunit: KI609_11800; propionyl-CoA carboxylase beta subunit: KI609_11795.
* (R)-Methylmalonyl-CoA <=> Succinyl-CoA (R00833, EC 5.4.99.2). Catalysed by methylmalonyl-CoA mutase: scpA (KI609_11785).
* 3-Methylfumaryl-CoA <=> (3S)-Citramalyl-CoA. 3-Methylfumaryl-CoA + H2O <=> (3S)-Citramalyl-CoA (R09282, EC 4.2.1.153). Catalysed by 3-methylfumaryl-CoA hydratase: KI609_00900.
* Crotonoyl-CoA <=> (S)-3-Hydroxybutanoyl-CoA. (S)-3-Hydroxybutanoyl-CoA <=> Crotonoyl-CoA + H2O (R03026, EC 4.2.1.17). Catalysed by enoyl-CoA hydratase: KI609_04465.
* (S)-3-Hydroxybutanoyl-CoA <=> Acetoacetyl-CoA. (S)-3-Hydroxybutanoyl-CoA + NAD+ <=> Acetoacetyl-CoA + NADH + H+ (R01975, EC 1.1.1.35). Catalysed by 3-hydroxyacyl-CoA dehydrogenase: KI609_03465, KI609_11040, KI609_18875, KI609_19175.
* Acetoacetyl-CoA <=> Acetyl-CoA. 2 Acetyl-CoA <=> CoA + Acetoacetyl-CoA (R00238, EC 2.3.1.16, 2.3.1.9). Catalysed by acetyl-CoA C-acetyltransferase: KI609_00875, KI609_03560, KI609_11045, KI609_11680, KI609_13265, KI609_19795; acetyl-CoA acyltransferase: KI609_11045, KI609_00965, KI609_03475, KI609_21580.
* 2-Hydroxymuconate <=> gamma-Oxalocrotonate (R03966, EC 5.3.2.6). Catalysed by 4-oxalocrotonate tautomerase: KI609_09045, KI609_21010.
* 2-Hydroxy-5-methyl-cis,cis-muconate <=> 2-Oxo-5-methyl-cis-muconate (R05389, EC 5.3.2.6). Catalysed by 4-oxalocrotonate tautomerase: KI609_09045, KI609_21010.
* Acetoacetyl-CoA <=> (R)-3-Hydroxybutanoyl-CoA. (R)-3-Hydroxybutanoyl-CoA + NADP+ <=> Acetoacetyl-CoA + NADPH + H+ (R01977, EC 1.1.1.36). Catalysed by acetoacetyl-CoA reductase: phbB (KI609_11685).
* Oxaloacetate + Acetyl-CoA <=> Citrate. Citrate + CoA <=> Acetyl-CoA + H2O + Oxaloacetate (R00351, EC 2.3.3.1, 2.3.3.5). Catalysed by citrate synthase: KI609_16025, KI609_22400; 2-methylcitrate synthase: prpC.
* Isocitrate <=> Oxalosuccinate. Isocitrate + NADP+ <=> Oxalosuccinate + NADPH + H+ (R01899, EC 1.1.1.42). Catalysed by isocitrate dehydrogenase: KI609_00485, icd.
* Oxalosuccinate <=> 2-Oxoglutarate. Oxalosuccinate <=> 2-Oxoglutarate + CO2 (R00268, EC 1.1.1.42). Catalysed by isocitrate dehydrogenase: KI609_00485, icd.
* 2-Oxoglutarate <=> L-Glutamate. L-Glutamate + NADP+ + H2O <=> 2-Oxoglutarate + Ammonia + NADPH + H+ (R00248, EC 1.4.1.13, 1.4.1.3, 1.4.1.4). Catalysed by glutamate dehydrogenase (NAD(P)+): KI609_01030; glutamate dehydrogenase (NADP+): gdhA (KI609_07775); glutamate synthase (NADPH) large chain: KI609_18595; glutamate synthase (NADPH) small chain: KI609_18590.
* 5-Aminopentanoate <=> 5-Oxopentanoate. 5-Aminopentanoate + 2-Oxoglutarate <=> 5-Oxopentanoate + L-Glutamate (R02274, EC 2.6.1.48). Catalysed by 5-aminovalerate/4-aminobutyrate aminotransferase: gabT (KI609_12960).
* 5-Oxopentanoate <=> Glutarate. 5-Oxopentanoate + NAD+ + H2O <=> Glutarate + NADH + H+ (R02401, EC 1.2.1.20). Catalysed by succinate-semialdehyde dehydrogenase / glutarate-semialdehyde dehydrogenase: KI609_08080, KI609_12985, KI609_19110.
* Glutarate <=> Glutaryl-CoA. Glutarate + Succinyl-CoA <=> Glutaryl-CoA + Succinate (R13035, EC 2.8.3.-). Catalysed by glutaryl-CoA transferase: KI609_00610, KI609_00815, KI609_17180.
* Glutaryl-CoA <=> Crotonoyl-CoA. Glutaryl-CoA + Electron-transferring flavoprotein <=> Crotonoyl-CoA + Reduced electron-transferring flavoprotein + CO2 (R02488, EC 1.3.8.6). Catalysed by glutaryl-CoA dehydrogenase: KI609_17175.
* L-2-Aminoadipate 6-semialdehyde <=> L-2-Aminoadipate (R13037). Catalysed by L-aminoadipate-semialdehyde dehydrogenase: KI609_06870.
* 2-(1,2-Epoxy-1,2-dihydrophenyl)acetyl-CoA <=> 2-Oxepin-2(3H)-ylideneacetyl-CoA (R09837, EC 5.3.3.18). Catalysed by 2-(1,2-epoxy-1,2-dihydrophenyl)acetyl-CoA isomerase: KI609_00885, KI609_00940.
* 3-Oxo-5,6-dehydrosuberyl-CoA <=> 5-Carboxy-2-pentenoyl-CoA. 3-Oxo-5,6-dehydrosuberyl-CoA + CoA <=> 5-Carboxy-2-pentenoyl-CoA + Acetyl-CoA (R09839, EC 2.3.1.223). Catalysed by 2-(1,2-epoxy-1,2-dihydrophenyl)acetyl-CoA isomerase: KI609_00885, KI609_00940.
* 5-Carboxy-2-pentenoyl-CoA <=> (3S)-3-Hydroxyadipyl-CoA. 5-Carboxy-2-pentenoyl-CoA + H2O <=> (3S)-3-Hydroxyadipyl-CoA (R06942, EC 4.2.1.17). Catalysed by enoyl-CoA hydratase: KI609_04465.
* (3S)-3-Hydroxyadipyl-CoA <=> 3-Oxoadipyl-CoA. (3S)-3-Hydroxyadipyl-CoA + NAD+ <=> 3-Oxoadipyl-CoA + NADH + H+ (R06941, EC 1.1.1.157). Catalysed by 3-hydroxybutyryl-CoA dehydrogenase: KI609_02860, KI609_13800.
* 3-Oxoadipyl-CoA <=> Succinyl-CoA. Succinyl-CoA + Acetyl-CoA <=> CoA + 3-Oxoadipyl-CoA (R00829, EC 2.3.1.16, 2.3.1.174). Catalysed by acetyl-CoA acyltransferase: KI609_11045, KI609_00965, KI609_03475, KI609_21580; 3-oxoadipyl-CoA thiolase: pcaF (KI609_04955), pcaF (KI609_18870), pcaF (KI609_19180).
* Acetate <=> Acetyl-CoA. ATP + Acetate + CoA <=> AMP + Diphosphate + Acetyl-CoA (R00235, EC 6.2.1.1). Catalysed by acetyl-CoA synthetase: acs (KI609_15120), KI609_15705.
* 10-Formyltetrahydrofolate <=> 5,10-Methenyltetrahydrofolate. 5,10-Methenyltetrahydrofolate + H2O <=> 10-Formyltetrahydrofolate + H+ (R01655, EC 3.5.4.9). Catalysed by methylenetetrahydrofolate dehydrogenase (NADP+) / methenyltetrahydrofolate cyclohydrolase: folD (KI609_12545).
* 5,10-Methenyltetrahydrofolate <=> 5,10-Methylenetetrahydrofolate. 5,10-Methylenetetrahydrofolate + NADP+ <=> 5,10-Methenyltetrahydrofolate + NADPH (R01220, EC 1.5.1.5). Catalysed by methylenetetrahydrofolate dehydrogenase (NADP+) / methenyltetrahydrofolate cyclohydrolase: folD.
* 5,10-Methylenetetrahydrofolate <=> 5-Methyltetrahydrofolate. 5-Methyltetrahydrofolate + NAD+ <=> 5,10-Methylenetetrahydrofolate + NADH + H+ (R07168, EC 1.5.1.54). Catalysed by methylenetetrahydrofolate reductase (NADH): metF (KI609_19550).
* Nicotinate <=> 6-Hydroxynicotinate. Nicotinate + H2O + 2 Ferricytochrome <=> 6-Hydroxynicotinate + 2 Ferrocytochrome + 2 H+ (R09473, EC 1.17.2.1). Catalysed by nicotinate dehydrogenase subunit A: KI609_01190; nicotinate dehydrogenase subunit B: KI609_01195.
* (2R)-3-Sulfolactate <=> 3-Sulfopyruvate. (2R)-3-Sulfolactate + NAD+ <=> 3-Sulfopyruvate + NADH + H+ (R07136, EC 1.1.1.37). Catalysed by malate dehydrogenase: KI609_15990.
* D-Galactonate <=> 2-Dehydro-3-deoxy-D-galactonate. D-Galactonate <=> 2-Dehydro-3-deoxy-D-galactonate + H2O (R03033, EC 4.2.1.6). Catalysed by galactonate dehydratase: dgoD (KI609_13615).
* L-Aspartate <=> 4-Phospho-L-aspartate. ATP + L-Aspartate <=> ADP + 4-Phospho-L-aspartate (R00480, EC 2.7.2.4). Catalysed by aspartate kinase: KI609_15485.
* 4-Phospho-L-aspartate <=> L-Aspartate 4-semialdehyde. L-Aspartate 4-semialdehyde + Orthophosphate + NADP+ <=> 4-Phospho-L-aspartate + NADPH + H+ (R02291, EC 1.2.1.11). Catalysed by aspartate-semialdehyde dehydrogenase: asd (KI609_07360).
* 2-Hydroxy-5-carboxymethylmuconate semialdehyde <=> 5-Carboxymethyl-2-hydroxymuconate. 2-Hydroxy-5-carboxymethylmuconate semialdehyde + NAD+ + H2O <=> 5-Carboxymethyl-2-hydroxymuconate + NADH + H+ (R04418, EC 1.1.1.312). Catalysed by 2-hydroxy-4-carboxymuconate semialdehyde hemiacetal dehydrogenase: KI609_21435.
* 5-Carboxymethyl-2-hydroxymuconate <=> 5-Carboxy-2-oxohept-3-enedioate (R04379, EC 5.3.3.10). Catalysed by 5-carboxymethyl-2-hydroxymuconate isomerase: KI609_05305.
* 2-Dehydro-3-deoxy-D-gluconate <=> 2-Dehydro-3-deoxy-6-phospho-D-gluconate. ATP + 2-Dehydro-3-deoxy-D-gluconate <=> ADP + 2-Dehydro-3-deoxy-6-phospho-D-gluconate (R01541, EC 2.7.1.45). Catalysed by 2-dehydro-3-deoxygluconokinase: KI609_15335.
* 3-Oxopropanoate <=> Acetyl-CoA. 3-Oxopropanoate + CoA + NAD+ <=> Acetyl-CoA + CO2 + NADH + H+ (R00705, EC 1.2.1.18, 1.2.1.27). Catalysed by malonate-semialdehyde dehydrogenase (acetylating) / methylmalonate-semialdehyde dehydrogenase: KI609_12020, KI609_22520.
* 3-Oxopropanoate <=> Acetyl-CoA. 3-Oxopropanoate + CoA + NADP+ <=> Acetyl-CoA + CO2 + NADPH + H+ (R00706, EC 1.2.1.18). Catalysed by malonate-semialdehyde dehydrogenase (acetylating) / methylmalonate-semialdehyde dehydrogenase: KI609_12020, KI609_22520.
* D-Fructose 6-phosphate <=> D-Fructose 1,6-bisphosphate. ATP + D-Fructose 6-phosphate <=> ADP + D-Fructose 1,6-bisphosphate (R00756, EC 2.7.1.11). Catalysed by 6-phosphofructokinase 2: KI609_20655.
* (S)-Malate <=> Pyruvate + CO2. (S)-Malate + NADP+ <=> Pyruvate + CO2 + NADPH + H+ (R00216, EC 1.1.1.40). Catalysed by malate dehydrogenase (oxaloacetate-decarboxylating)(NADP+): KI609_17680, KI609_22525.
* Nitrate <=> Nitrite. Nitrate + Hydroquinone <=> Nitrite + Quinone + H2O (R09497, EC 1.7.5.1). Catalysed by nitrate reductase / nitrite oxidoreductase, alpha subunit: KI609_02300; nitrate reductase / nitrite oxidoreductase, beta subunit: narH; nitrate reductase gamma subunit: narI.
* Acetaldehyde <=> Acetate. Acetaldehyde + NAD+ + H2O <=> Acetate + NADH + H+ (R00710, EC 1.2.1.3). Catalysed by aldehyde dehydrogenase (NAD+): KI609_14265.
* Acetaldehyde <=> Acetate. Acetaldehyde + NADP+ + H2O <=> Acetate + NADPH + H+ (R00711, EC 1.2.1.-). Catalysed by aldehyde dehydrogenase: KI609_22210.
* Glycolate <=> Glyoxylate. Glycolate + NADP+ <=> Glyoxylate + NADPH + H+ (R00465, EC 1.1.1.79). Catalysed by glyoxylate/hydroxypyruvate/2-ketogluconate reductase: KI609_10500; glyoxylate/hydroxypyruvate reductase: KI609_19695.
* Glycolate <=> Glyoxylate. Glycolate + Oxygen <=> Glyoxylate + Hydrogen peroxide (R00475, EC 1.1.3.15). Catalysed by glycolate dehydrogenase FAD-linked subunit: KI609_02250; glycolate dehydrogenase FAD-binding subunit: glcE (KI609_01300); glycolate dehydrogenase iron-sulfur subunit: glcF (KI609_01310).
* Glycolate <=> Glyoxylate. Glycolate + Acceptor <=> Glyoxylate + Reduced acceptor (R00476, EC 1.1.99.14). Catalysed by glycolate dehydrogenase FAD-linked subunit: KI609_02250; glycolate dehydrogenase FAD-binding subunit: glcE; glycolate dehydrogenase iron-sulfur subunit: glcF.
* Succinate <=> Succinyl-CoA. Succinyl-CoA + Acetate <=> Acetyl-CoA + Succinate (R10343, EC 2.8.3.18). Catalysed by succinyl-CoA:acetate CoA-transferase: KI609_00560.
* Fumarate + Acetoacetate <=> 4-Fumarylacetoacetate. Acetoacetate + Fumarate <=> 4-Fumarylacetoacetate + H2O (R01364, EC 3.7.1.2). Catalysed by fumarylacetoacetate (FAA) hydrolase: KI609_02375.
* (S)-Malate <=> Glyoxylate. (S)-Malate + CoA <=> Acetyl-CoA + H2O + Glyoxylate (R00472, EC 2.3.3.9). Catalysed by malate synthase: KI609_20995.
* Pyruvate <=> Phosphoenolpyruvate. ATP + Pyruvate <=> ADP + Phosphoenolpyruvate (R00200, EC 2.7.1.40). Catalysed by pyruvate kinase: pyk (KI609_21360).
* Pyruvate <=> Acetyl-CoA. Pyruvate + CoA + NAD+ <=> Acetyl-CoA + CO2 + NADH + H+ (R00209, EC 1.2.1.104). Catalysed by pyruvate dehydrogenase E1 component: aceE (KI609_12530), mdeB (KI609_15555); dihydrolipoyl dehydrogenase: lpdA (KI609_11330), lpdA (KI609_12520), KI609_12700; pyruvate dehydrogenase E2 component (dihydrolipoyllysine-residue acetyltransferase): aceF (KI609_12525).
* Pyruvate + Succinate semialdehyde <=> 2,4-Dihydroxyhept-2-enedioate. Succinate semialdehyde + Pyruvate <=> 2,4-Dihydroxyhept-2-enedioate (R01647, EC 4.1.2.52). Catalysed by 4-hydroxy-2-oxoheptanedioate aldolase: hpaI (KI609_01405).
* Succinate semialdehyde <=> Succinate. Succinate semialdehyde + NAD+ + H2O <=> Succinate + NADH + H+ (R00713, EC 1.2.1.16). Catalysed by succinate-semialdehyde dehydrogenase / glutarate-semialdehyde dehydrogenase: KI609_08080, KI609_12985, KI609_19110.
* Succinate semialdehyde <=> Succinate. Succinate semialdehyde + NADP+ + H2O <=> Succinate + NADPH + H+ (R00714, EC 1.2.1.16, 1.2.1.79). Catalysed by succinate-semialdehyde dehydrogenase / glutarate-semialdehyde dehydrogenase: KI609_08080, KI609_12985, KI609_19110.
* (S)-3-Hydroxybutanoyl-CoA <=> Acetoacetyl-CoA. (S)-3-Hydroxybutanoyl-CoA + NADP+ <=> Acetoacetyl-CoA + NADPH + H+ (R01976, EC 1.1.1.157). Catalysed by 3-hydroxybutyryl-CoA dehydrogenase: KI609_02860, KI609_13800.
* 4-Methylcatechol <=> 3-Methyl-cis,cis-hexadienedioate. 4-Methylcatechol + Oxygen <=> 3-Methyl-cis,cis-hexadienedioate (R05299, EC 1.13.11.1). Catalysed by catechol 1,2-dioxygenase: KI609_14820.
* 3-Methyl-cis,cis-hexadienedioate <=> 3-Methylmuconolactone (R09229, EC 5.5.1.1). Catalysed by muconate cycloisomerase: KI609_14805.
* Oxaloacetate <=> Phosphoenolpyruvate. GTP + Oxaloacetate <=> GDP + Phosphoenolpyruvate + CO2 (R00431, EC 4.1.1.32). Catalysed by phosphoenolpyruvate carboxykinase (GTP): KI609_00755.
* Oxaloacetate <=> Phosphoenolpyruvate. ITP + Oxaloacetate <=> IDP + Phosphoenolpyruvate + CO2 (R00726, EC 4.1.1.32). Catalysed by phosphoenolpyruvate carboxykinase (GTP): KI609_00755.
* Adipyl-CoA <=> 5-Carboxy-2-pentenoyl-CoA. Adipyl-CoA + FAD <=> 5-Carboxy-2-pentenoyl-CoA + FADH2 (R06943, EC 1.3.99.-). Catalysed by acyl-CoA dehydrogenase: KI609_00830.
* L-Glutamate <=> L-Glutamine. 2 L-Glutamate + NADP+ <=> L-Glutamine + 2-Oxoglutarate + NADPH + H+ (R00114, EC 1.4.1.13). Catalysed by glutamate synthase (NADPH) large chain: KI609_18595; glutamate synthase (NADPH) small chain: KI609_18590.
* L-Glutamate <=> 2-Oxoglutarate. L-Glutamate + NAD+ + H2O <=> 2-Oxoglutarate + Ammonia + NADH + H+ (R00243, EC 1.4.1.3). Catalysed by glutamate dehydrogenase (NAD(P)+): KI609_01030.
* 2-Oxoglutarate <=> Succinyl-CoA. 2-Oxoglutarate + CoA + NAD+ <=> Succinyl-CoA + CO2 + NADH + H+ (R08549, EC 1.2.1.105). Catalysed by 2-oxoglutarate dehydrogenase E1 component: KI609_11320; dihydrolipoyl dehydrogenase: lpdA, KI609_12700; 2-oxoglutarate dehydrogenase E2 component (dihydrolipoamide succinyltransferase): odhB (KI609_11325).
* 4-Aminobutanoate <=> Succinate semialdehyde. 4-Aminobutanoate + 2-Oxoglutarate <=> Succinate semialdehyde + L-Glutamate (R01648, EC 2.6.1.19). Catalysed by 5-aminovalerate/4-aminobutyrate aminotransferase: gabT.
* L-Glutamate <=> L-Glutamyl-tRNA(Glu). tRNA(Glu) + L-Glutamate + ATP <=> L-Glutamyl-tRNA(Glu) + Diphosphate + AMP (R05578, EC 6.1.1.17). Catalysed by glutamyl-tRNA synthetase: KI609_10395.
* L-Glutamyl-tRNA(Glu) <=> (S)-4-Amino-5-oxopentanoate. L-Glutamyl-tRNA(Glu) + NADPH + H+ <=> (S)-4-Amino-5-oxopentanoate + tRNA(Glu) + NADP+ (R04109, EC 1.2.1.70). Catalysed by glutamyl-tRNA reductase: hemA (KI609_18230).
* (S)-4-Amino-5-oxopentanoate <=> 5-Aminolevulinate. 5-Aminolevulinate <=> (S)-4-Amino-5-oxopentanoate (R02272, EC 5.4.3.8). Catalysed by glutamate-1-semialdehyde 2,1-aminomutase: hemL (KI609_04560).
* 5-Aminolevulinate <=> Porphobilinogen. 2 5-Aminolevulinate <=> Porphobilinogen + 2 H2O (R00036, EC 4.2.1.24). Catalysed by porphobilinogen synthase: hemB (KI609_01690).
* Porphobilinogen <=> Hydroxymethylbilane. 4 Porphobilinogen + H2O <=> Hydroxymethylbilane + 4 Ammonia (R00084, EC 2.5.1.61). Catalysed by hydroxymethylbilane synthase: hemC (KI609_17030).
* Uroporphyrinogen III <=> Precorrin 2. 2 S-Adenosyl-L-methionine + Uroporphyrinogen III <=> 2 S-Adenosyl-L-homocysteine + Precorrin 2 (R03194, EC 2.1.1.107). Catalysed by uroporphyrin-III C-methyltransferase / precorrin-2 dehydrogenase / sirohydrochlorin ferrochelatase: cobA (KI609_13860); uroporphyrin-III C-methyltransferase: cobA (KI609_16345); uroporphyrin-III C-methyltransferase: KI609_17040.
* Precorrin 2 <=> Sirohydrochlorin. Precorrin 2 + NAD+ <=> Sirohydrochlorin + NADH + H+ (R03947, EC 1.3.1.76). Catalysed by uroporphyrin-III C-methyltransferase / precorrin-2 dehydrogenase / sirohydrochlorin ferrochelatase: cobA.
* Isocitrate <=> Glyoxylate. Isocitrate <=> Succinate + Glyoxylate (R00479, EC 4.1.3.1). Catalysed by isocitrate/methylisocitrate lyase: aceA.
